A KEGG organism pathway
Organism: Haemophilus sp. oral taxon 036 (Prokaryotes > Bacteria > other Gammaproteobacteria > Haemophilus) (part 5 of 5)
The steps and any description are KEGG's general ones. This genome's genes are matched to them by orthology.

Further reactions
  UDP-N-acetylmuramoyl-L-alanyl-gamma-D-glutamyl-meso-2,6-diaminopimelate <=> UDP-N-acetylmuramoyl-L-alanyl-D-glutamyl-6-carboxy-L-lysyl-D-alanyl-D-alanine. ATP + UDP-N-acetylmuramoyl-L-alanyl-gamma-D-glutamyl-meso-2,6-diaminopimelate + D-Alanyl-D-alanine <=> ADP + Orthophosphate + UDP-N-acetylmuramoyl-L-alanyl-D-glutamyl-6-carboxy-L-lysyl-D-alanyl-D-alanine (R04617, EC 6.3.2.10). Catalysed by UDP-N-acetylmuramoyl-tripeptide--D-alanyl-D-alanine ligase: C3V42_01505.
  UDP-N-acetylmuramoyl-L-alanyl-D-glutamyl-6-carboxy-L-lysyl-D-alanyl-D-alanine <=> Undecaprenyl-diphospho-N-acetylmuramoyl-L-alanyl-D-glutamyl-meso-2,6-diaminopimeloyl-D-alanyl-D-alanine. UDP-N-acetylmuramoyl-L-alanyl-D-glutamyl-6-carboxy-L-lysyl-D-alanyl-D-alanine + di-trans,poly-cis-Undecaprenyl phosphate <=> UMP + Undecaprenyl-diphospho-N-acetylmuramoyl-L-alanyl-D-glutamyl-meso-2,6-diaminopimeloyl-D-alanyl-D-alanine (R05630, EC 2.7.8.13). Catalysed by phospho-N-acetylmuramoyl-pentapeptide-transferase: C3V42_01500.
  UDP-glucose <=> D-Glucose 1-phosphate. UDP-glucose + H2O <=> UMP + D-Glucose 1-phosphate (R00287, EC 3.6.1.9). Catalysed by nucleoside triphosphate diphosphatase: C3V42_02875.
  Sucrose <=> D-Glucose + D-Fructose. Sucrose + H2O <=> D-Fructose + D-Glucose (R00801, EC 3.2.1.26). Catalysed by beta-fructofuranosidase: C3V42_07785.
  O-Succinyl-L-homoserine <=> 2-Oxobutanoate. O-Succinyl-L-homoserine + H2O <=> 2-Oxobutanoate + Succinate + Ammonia (R00999, EC 2.5.1.48). Catalysed by cystathionine gamma-synthase: C3V42_01820.
  O-Succinyl-L-homoserine <=> L-Homocysteine. O-Succinyl-L-homoserine + Hydrogen sulfide <=> L-Homocysteine + Succinate (R01288, EC 2.5.1.48). Catalysed by cystathionine gamma-synthase: C3V42_01820.
  3-Hydroxyanthranilate <=> Cinnavalininate. 2 3-Hydroxyanthranilate + 4 Oxygen <=> Cinnavalininate + 2 Superoxide + 2 Hydrogen peroxide + 2 H+ (R02670, EC 1.11.1.6). Catalysed by catalase: C3V42_05420.
  Nicotinate D-ribonucleotide <=> Deamino-NAD+. Deamino-NAD+ + H2O <=> AMP + Nicotinate D-ribonucleotide (R03004, EC 3.6.1.22, 3.6.1.9). Catalysed by NAD+ diphosphatase: C3V42_02780; nucleoside triphosphate diphosphatase: C3V42_02875.
  Nicotinate D-ribonucleotide <=> Nicotinate D-ribonucleoside. Nicotinate D-ribonucleotide + H2O <=> Nicotinate D-ribonucleoside + Orthophosphate (R03346, EC 3.1.3.5). Catalysed by 5'/3'-nucleotidase: C3V42_04485; 5'-nucleotidase / UDP-sugar diphosphatase: nadN.
  Nicotinate D-ribonucleoside <=> Nicotinate. Nicotinate D-ribonucleoside + Orthophosphate <=> Nicotinate + alpha-D-Ribose 1-phosphate + H+ (R02295, EC 2.4.2.1). Catalysed by purine-nucleoside phosphorylase: deoD.
  NAD+ <=> NADP+. ATP + NAD+ <=> ADP + NADP+ (R00104, EC 2.7.1.23). Catalysed by NAD+ kinase: C3V42_01790.
  NAD+ <=> NADP+. NADPH + NAD+ + H+ <=> NADP+ + NADH + H+ (R13176, EC 7.1.1.1). Catalysed by proton-translocating NAD(P)+ transhydrogenase subunit alpha: pntA (C3V42_08330); proton-translocating NAD(P)+ transhydrogenase subunit beta: C3V42_08335.
  dGDP <=> dGTP. dGTP + Pyruvate <=> dGDP + Phosphoenolpyruvate (R01858, EC 2.7.1.40). Catalysed by pyruvate kinase: pyk.
  dGDP <=> dGMP. ATP + dGMP <=> ADP + dGDP (R02090, EC 2.7.4.8). Catalysed by guanylate kinase: C3V42_07525.
  L-Alanine <=> D-Alanine (R00401, EC 5.1.1.1). Catalysed by alanine racemase: alr (C3V42_00850).
  Formate <=> CO2. Formate + NAD+ <=> H+ + CO2 + NADH (R00519, EC 1.17.1.9). Catalysed by formate dehydrogenase major subunit: fdnG (C3V42_07405), C3V42_07410; formate dehydrogenase iron-sulfur subunit: fdxH (C3V42_07400); formate dehydrogenase subunit gamma: C3V42_07395.
  Indole <=> L-Tryptophan. L-Serine + Indole <=> L-Tryptophan + H2O (R00674, EC 4.2.1.20). Catalysed by tryptophan synthase alpha chain: C3V42_08630; tryptophan synthase beta chain: trpB.
  Pyridoxal phosphate <=> Pyridoxamine phosphate. Pyridoxamine phosphate + H2O + Oxygen <=> Pyridoxal phosphate + Ammonia + Hydrogen peroxide (R00277, EC 1.4.3.5). Catalysed by pyridoxamine 5'-phosphate oxidase: pdxH.
  Pyridoxamine phosphate <=> Pyridoxamine. ATP + Pyridoxamine <=> ADP + Pyridoxamine phosphate (R02493, EC 2.7.1.35). Catalysed by pyridoxine kinase: C3V42_06085.
  O-Phospho-L-serine <=> L-Cysteine. O-Phospho-L-serine + Hydrogen sulfide <=> L-Cysteine + Orthophosphate (R07274, EC 2.5.1.47). Catalysed by cysteine synthase: cysK.
  Thymidine <=> dTMP. ATP + Thymidine <=> ADP + dTMP (R01567, EC 2.7.1.21). Catalysed by thymidine kinase: C3V42_04820.
  dTTP <=> dTMP. dTTP + H2O <=> dTMP + Diphosphate (R11323, EC 3.6.1.9). Catalysed by nucleoside triphosphate diphosphatase: C3V42_02875.
  Thymidine <=> dTMP. dTMP + H2O <=> Thymidine + Orthophosphate (R01569, EC 3.1.3.5). Catalysed by 5'/3'-nucleotidase: C3V42_04485; 5'-nucleotidase / UDP-sugar diphosphatase: nadN.
  7,8-Diaminononanoate <=> 8-Amino-7-(carboxyamino)nonanoate. 7,8-Diaminononanoate + CO2 <=> 8-Amino-7-(carboxyamino)nonanoate (R12933, EC 6.3.3.3). Catalysed by dethiobiotin synthetase: C3V42_00650, bioD.
  Biotin <=> Biotinyl-5'-AMP. ATP + Biotin <=> Diphosphate + Biotinyl-5'-AMP (R01074, EC 6.3.4.15). Catalysed by BirA family transcriptional regulator, biotin operon repressor / biotin---[acetyl-CoA-carboxylase] ligase: C3V42_02665.
  Biotinyl-5'-AMP <=> Holo-[carboxylase]. Biotinyl-5'-AMP + Apo-[carboxylase] <=> AMP + Holo-[carboxylase] (R05145, EC 6.3.4.15). Catalysed by BirA family transcriptional regulator, biotin operon repressor / biotin---[acetyl-CoA-carboxylase] ligase: C3V42_02665.
  Urea <=> HCO3-. Urea + 2 H2O <=> HCO3- + 2 Ammonia (R13420, EC 3.5.1.5). Catalysed by urease subunit alpha: ureC (C3V42_03470); urease subunit beta: ureB (C3V42_03465); urease subunit gamma: ureA (C3V42_03460).
  HCO3- <=> CO2. HCO3- + H+ <=> CO2 + H2O (R10092, EC 4.2.1.1). Catalysed by carbonic anhydrase: C3V42_00240.
  Maltose <=> D-Glucose. Amylose + n D-Glucose <=> n Maltose (R05196, EC 2.4.1.25). Catalysed by 4-alpha-glucanotransferase: malQ.
  Tetrahydrobiopterin <=> 7,8-Dihydrobiopterin. Tetrahydrobiopterin + NADP+ <=> 7,8-Dihydrobiopterin + NADPH + H+ (R11765, EC 1.5.1.3). Catalysed by dihydrofolate reductase: C3V42_05920.
  N-Acetylneuraminate <=> N-Acetyl-D-mannosamine. N-Acetylneuraminate <=> N-Acetyl-D-mannosamine + Pyruvate (R01811, EC 4.1.3.3). Catalysed by N-acetylneuraminate lyase: nanA (C3V42_06680).
  Trimethylamine <=> Trimethylamine N-oxide. Trimethylamine + 2 Ferricytochrome c + H2O <=> Trimethylamine N-oxide + 2 Ferrocytochrome c + 2 H+ (R02560, EC 1.7.2.3). Catalysed by trimethylamine-N-oxide reductase (cytochrome c): C3V42_03740.
  Molybdoenzyme molybdenum cofactor <=> Guanylyl molybdenum cofactor. Molybdoenzyme molybdenum cofactor + GTP <=> Guanylyl molybdenum cofactor + Diphosphate (R11581, EC 2.7.7.77). Catalysed by molybdenum cofactor guanylyltransferase: C3V42_06220.
  Propanoate <=> Propanoyl phosphate. ATP + Propanoate <=> ADP + Propanoyl phosphate (R01353, EC 2.7.2.1). Catalysed by acetate kinase: C3V42_01315.
  D-Tagatose 6-phosphate <=> D-Tagatose 1,6-bisphosphate. D-Tagatose 6-phosphate + ATP <=> D-Tagatose 1,6-bisphosphate + ADP (R03236, EC 2.7.1.11). Catalysed by 6-phosphofructokinase 1: pfkA.
  D-Tagatose 6-phosphate <=> D-Tagatose 1,6-bisphosphate. CTP + D-Tagatose 6-phosphate <=> CDP + D-Tagatose 1,6-bisphosphate (R03237, EC 2.7.1.11). Catalysed by 6-phosphofructokinase 1: pfkA.
  D-Tagatose 6-phosphate <=> D-Tagatose 1,6-bisphosphate. UTP + D-Tagatose 6-phosphate <=> UDP + D-Tagatose 1,6-bisphosphate (R03238, EC 2.7.1.11). Catalysed by 6-phosphofructokinase 1: pfkA.
  D-Tagatose 6-phosphate <=> D-Tagatose 1,6-bisphosphate. ITP + D-Tagatose 6-phosphate <=> IDP + D-Tagatose 1,6-bisphosphate (R03239, EC 2.7.1.11). Catalysed by 6-phosphofructokinase 1: pfkA.
  myo-Inositol 4-phosphate <=> myo-Inositol. myo-Inositol 4-phosphate + H2O <=> myo-Inositol + Orthophosphate (R01186, EC 3.1.3.25). Catalysed by myo-inositol-1(or 4)-monophosphatase: C3V42_03210.
  Creatinine <=> N-Methylhydantoin. Creatinine + H2O <=> N-Methylhydantoin + Ammonia (R02922, EC 3.5.4.21). Catalysed by cytosine/creatinine deaminase: C3V42_07615.
  3'-Phosphoadenylyl sulfate <=> Adenylyl sulfate. 3'-Phosphoadenylyl sulfate + H2O <=> Adenylyl sulfate + Orthophosphate (R00508, EC 3.1.3.7). Catalysed by 3'(2'), 5'-bisphosphate nucleotidase: cysQ (C3V42_03615).
  Raffinose <=> Melibiose. Raffinose + H2O <=> Melibiose + D-Fructose (R02410, EC 3.2.1.26). Catalysed by beta-fructofuranosidase: C3V42_07785.
  Stachyose <=> D-Gal alpha 1->6D-Gal alpha 1->6D-Glucose. Stachyose + H2O <=> D-Gal alpha 1->6D-Gal alpha 1->6D-Glucose + D-Fructose (R03635, EC 3.2.1.26). Catalysed by beta-fructofuranosidase: C3V42_07785.
  sn-Glycerol 3-phosphate <=> Glycerol. ATP + Glycerol <=> ADP + sn-Glycerol 3-phosphate (R00847, EC 2.7.1.30). Catalysed by glycerol kinase: glpK (C3V42_04540).
  sn-Glycerol 3-phosphate <=> Glycerone phosphate. sn-Glycerol 3-phosphate + FAD <=> Glycerone phosphate + FADH2 (R00848, EC 1.1.5.3). Catalysed by glycerol-3-phosphate dehydrogenase: C3V42_04565; glycerol-3-phosphate dehydrogenase subunit B: C3V42_04570; glycerol-3-phosphate dehydrogenase subunit C: glpC (C3V42_04575).
  sn-Glycerol 3-phosphate <=> 1-Acyl-sn-glycerol 3-phosphate. Acyl phosphate + sn-Glycerol 3-phosphate <=> 1-Acyl-sn-glycerol 3-phosphate + Orthophosphate (R12241, EC 2.3.1.275). Catalysed by acyl phosphate:glycerol-3-phosphate acyltransferase: C3V42_03010.
  1,2-Diacyl-sn-glycerol <=> Phosphatidate. ATP + 1,2-Diacyl-sn-glycerol <=> ADP + Phosphatidate (R02240, EC 2.7.1.107). Catalysed by diacylglycerol kinase (ATP): C3V42_01990.
  N-Acetyl-D-glucosamine 6-phosphate <=> D-Glucosamine 6-phosphate. N-Acetyl-D-glucosamine 6-phosphate + H2O <=> D-Glucosamine 6-phosphate + Acetate (R02059, EC 3.5.1.25). Catalysed by N-acetylglucosamine-6-phosphate deacetylase: C3V42_06690.
  N-Acetyl-D-glucosamine 6-phosphate <=> N-Acetyl-D-mannosamine 6-phosphate (R02087, EC 5.1.3.9). Catalysed by N-acylglucosamine-6-phosphate 2-epimerase: C3V42_06665.
  N-Acetyl-D-glucosamine 6-phosphate <=> N-Acetylmuramic acid 6-phosphate. (R)-Lactate + N-Acetyl-D-glucosamine 6-phosphate <=> N-Acetylmuramic acid 6-phosphate + H2O (R08555, EC 4.2.1.126). Catalysed by N-acetylmuramic acid 6-phosphate etherase: murQ (C3V42_04400).
  CDP-diacylglycerol <=> Phosphatidylglycerophosphate. CDP-diacylglycerol + sn-Glycerol 3-phosphate <=> CMP + Phosphatidylglycerophosphate (R01801, EC 2.7.8.5). Catalysed by CDP-diacylglycerol---glycerol-3-phosphate 3-phosphatidyltransferase: pgsA (C3V42_02535).
  Phosphatidylglycerophosphate <=> Phosphatidylglycerol. Phosphatidylglycerophosphate + H2O <=> Phosphatidylglycerol + Orthophosphate (R02029, EC 3.1.3.27). Catalysed by phosphatidylglycerophosphatase A: C3V42_08165; phosphatidylglycerophosphatase B: C3V42_07225.
  D-Glucose 6-phosphate <=> D-Fructose 6-phosphate (R00771, EC 5.3.1.9). Catalysed by glucose-6-phosphate isomerase: C3V42_00855.
  Cys-Gly <=> Glycine + L-Cysteine. Cys-Gly + H2O <=> L-Cysteine + Glycine (R00899, EC 3.4.11.1, 3.4.11.2, 3.4.11.23, 3.4.13.-). Catalysed by leucyl aminopeptidase: C3V42_01065; aminopeptidase N: pepN (C3V42_00080); dipeptidase D: C3V42_03580; PepB aminopeptidase: C3V42_03260.
  R-S-Cysteinylglycine <=> S-Substituted L-cysteine. R-S-Cysteinylglycine + H2O <=> S-Substituted L-cysteine + Glycine (R04951, EC 3.4.11.1, 3.4.11.2, 3.4.11.23, 3.4.13.-). Catalysed by leucyl aminopeptidase: C3V42_01065; aminopeptidase N: pepN; dipeptidase D: C3V42_03580; PepB aminopeptidase: C3V42_03260.
  Glutathione disulfide <=> Glutathione. 2 Glutathione + NADP+ <=> Glutathione disulfide + NADPH + H+ (R00115, EC 1.8.1.7). Catalysed by glutathione reductase (NADPH): C3V42_05530.
  Glutathione disulfide <=> Glutathione. 2 Glutathione + ROOH <=> Glutathione disulfide + H2O + ROH (R12578, EC 1.11.1.27). Catalysed by glutathione-dependent peroxiredoxin: C3V42_04085.
  Pyridoxal <=> Pyridoxal phosphate. Pyridoxal phosphate + H2O <=> Pyridoxal + Orthophosphate (R00173, EC 3.1.3.74). Catalysed by sugar-phosphatase / pyridoxal phosphatase: C3V42_04335.
  L-Asparagine <=> L-Aspartate. ATP + L-Aspartate + Ammonia <=> AMP + Diphosphate + L-Asparagine (R00483, EC 6.3.1.1). Catalysed by aspartate--ammonia ligase: C3V42_04460.
  L-Asparagine <=> L-Aspartate. L-Asparagine + H2O <=> L-Aspartate + Ammonia (R00485, EC 3.5.1.1). Catalysed by L-asparaginase: C3V42_04910.
  ITP <=> IMP. ITP + H2O <=> IMP + Diphosphate (R00720, EC 3.6.1.66). Catalysed by XTP/dITP diphosphohydrolase: rdgB; nucleoside triphosphate diphosphatase: C3V42_02875.
  ITP <=> IDP. ATP + IDP <=> ADP + ITP (R00722, EC 2.7.4.6). Catalysed by nucleoside-diphosphate kinase: C3V42_03265.
  ADP-ribose <=> D-Ribose 5-phosphate. ADP-ribose + H2O <=> AMP + D-Ribose 5-phosphate (R01054, EC 3.6.1.13, 3.6.1.-). Catalysed by ADP-ribose diphosphatase: C3V42_06580.
  Histamine <=> L-Histidine. L-Histidine <=> Histamine + CO2 (R01167, EC 4.1.1.22). Catalysed by histidine decarboxylase: C3V42_04280.
  5-Methylcytosine <=> Thymine. 5-Methylcytosine + H2O <=> Thymine + Ammonia (R01411, EC 3.5.4.1). Catalysed by cytosine/creatinine deaminase: C3V42_07615.
  Deoxycytidine <=> dCMP. dCMP + H2O <=> Deoxycytidine + Orthophosphate (R01664, EC 3.1.3.5). Catalysed by 5'/3'-nucleotidase: C3V42_04485; 5'-nucleotidase / UDP-sugar diphosphatase: nadN.
  Pyridoxal <=> Pyridoxamine. Pyridoxamine + H2O + Oxygen <=> Pyridoxal + Ammonia + Hydrogen peroxide (R01710, EC 1.4.3.5). Catalysed by pyridoxamine 5'-phosphate oxidase: pdxH.
  Pyridoxal <=> Pyridoxine. Pyridoxine + Oxygen <=> Pyridoxal + Hydrogen peroxide (R01711, EC 1.4.3.5). Catalysed by pyridoxamine 5'-phosphate oxidase: pdxH.
  (R)-S-Lactoylglutathione <=> (R)-Lactate. (R)-S-Lactoylglutathione + H2O <=> Glutathione + (R)-Lactate (R01736, EC 3.1.2.6). Catalysed by hydroxyacylglutathione hydrolase: C3V42_01010, gloB (C3V42_07775).
  O-Acetyl-L-homoserine <=> L-Homoserine. Acetyl-CoA + L-Homoserine <=> CoA + O-Acetyl-L-homoserine (R01776, EC 2.3.1.31). Catalysed by homoserine O-acetyltransferase/O-succinyltransferase: C3V42_07740.
  Glutathionylspermidine <=> Spermidine + Glutathione. ATP + Glutathione + Spermidine <=> ADP + Orthophosphate + Glutathionylspermidine (R01917, EC 6.3.1.8). Catalysed by glutathionylspermidine amidase/synthetase: C3V42_05715.
  Glutathionylspermidine <=> Spermidine + Glutathione. Glutathionylspermidine + H2O <=> Glutathione + Spermidine (R01918, EC 3.5.1.78). Catalysed by glutathionylspermidine amidase/synthetase: C3V42_05715.
  O-Acetyl-L-homoserine <=> L-Homocysteine. O-Acetyl-L-homoserine + Thiosulfate + Thioredoxin + H+ <=> L-Homocysteine + Sulfite + Thioredoxin disulfide + Acetate (R02026). Catalysed by cystathionine gamma-synthase: C3V42_01820.
  Nicotinamide-beta-riboside <=> Nicotinamide. Nicotinamide-beta-riboside + Orthophosphate <=> Nicotinamide + alpha-D-Ribose 1-phosphate (R02294, EC 2.4.2.1). Catalysed by purine-nucleoside phosphorylase: deoD.
  Nicotinamide-beta-riboside <=> Nicotinamide D-ribonucleotide. Nicotinamide D-ribonucleotide + H2O <=> Nicotinamide-beta-riboside + Orthophosphate (R02323, EC 3.1.3.5). Catalysed by 5'/3'-nucleotidase: C3V42_04485; 5'-nucleotidase / UDP-sugar diphosphatase: nadN.
  Nicotinamide D-ribonucleotide <=> NAD+. NAD+ + H2O <=> AMP + Nicotinamide D-ribonucleotide (R00103, EC 3.6.1.22, 3.6.1.9). Catalysed by NAD+ diphosphatase: C3V42_02780; nucleoside triphosphate diphosphatase: C3V42_02875.
  Nicotinamide D-ribonucleotide <=> NAD+. ATP + Nicotinamide D-ribonucleotide <=> Diphosphate + NAD+ (R00137, EC 2.7.7.1). Catalysed by HTH-type transcriptional regulator, transcriptional repressor of NAD biosynthesis genes: C3V42_02945.
  Nicotinamide-beta-riboside <=> Nicotinamide D-ribonucleotide. ATP + Nicotinamide-beta-riboside <=> ADP + Nicotinamide D-ribonucleotide (R02324, EC 2.7.1.22). Catalysed by HTH-type transcriptional regulator, transcriptional repressor of NAD biosynthesis genes: C3V42_02945.
  Deoxycytidine <=> Deoxyuridine. Deoxycytidine + H2O <=> Deoxyuridine + Ammonia (R02485, EC 3.5.4.5). Catalysed by cytidine deaminase: C3V42_08490.
  Deoxyuridine <=> dUMP. ATP + Deoxyuridine <=> ADP + dUMP (R02099, EC 2.7.1.21). Catalysed by thymidine kinase: C3V42_04820.
  Deoxyuridine <=> dUMP. dUMP + H2O <=> Deoxyuridine + Orthophosphate (R02102, EC 3.1.3.5). Catalysed by 5'/3'-nucleotidase: C3V42_04485; 5'-nucleotidase / UDP-sugar diphosphatase: nadN.
  Deoxyuridine <=> Uracil. Deoxyuridine + Orthophosphate <=> Uracil + 2-Deoxy-D-ribose 1-phosphate (R02484, EC 2.4.2.3, 2.4.2.1). Catalysed by uridine phosphorylase: C3V42_02685; purine-nucleoside phosphorylase: deoD.
  (R)-S-Lactoylglutathione <=> Methylglyoxal. (R)-S-Lactoylglutathione <=> Glutathione + Methylglyoxal (R02530, EC 4.4.1.5). Catalysed by lactoylglutathione lyase: gloA (C3V42_06140).
  beta-D-Fructose 6-phosphate <=> alpha-D-Glucose 6-phosphate. alpha-D-Glucose 6-phosphate <=> beta-D-Fructose 6-phosphate (R02740, EC 5.3.1.9). Catalysed by glucose-6-phosphate isomerase: C3V42_00855.
  2-Deoxy-D-ribose 5-phosphate <=> D-Glyceraldehyde 3-phosphate. 2-Deoxy-D-ribose 5-phosphate <=> D-Glyceraldehyde 3-phosphate + Acetaldehyde (R01066, EC 4.1.2.4). Catalysed by deoxyribose-phosphate aldolase: C3V42_03560.
  3-Oxoacyl-[acyl-carrier protein] <=> (3R)-3-Hydroxyacyl-[acyl-carrier protein]. (3R)-3-Hydroxyacyl-[acyl-carrier protein] + NADP+ <=> 3-Oxoacyl-[acyl-carrier protein] + NADPH + H+ (R02767, EC 1.1.1.100). Catalysed by 3-oxoacyl-[acyl-carrier protein] reductase: fabG.
  (3R)-3-Hydroxyacyl-[acyl-carrier protein] <=> trans-2,3-Dehydroacyl-[acyl-carrier protein]. (3R)-3-Hydroxyacyl-[acyl-carrier protein] <=> trans-2,3-Dehydroacyl-[acyl-carrier protein] + H2O (R10208, EC 4.2.1.59). Catalysed by 3-hydroxyacyl-[acyl-carrier protein] dehydratase / trans-2-decenoyl-[acyl-carrier protein] isomerase: C3V42_00185; 3-hydroxyacyl-[acyl-carrier-protein] dehydratase: fabZ.
  UDP-N-acetylmuramoyl-L-alanine <=> UDP-N-acetylmuramoyl-L-alanyl-D-glutamate. ATP + UDP-N-acetylmuramoyl-L-alanine + D-Glutamate <=> ADP + Orthophosphate + UDP-N-acetylmuramoyl-L-alanyl-D-glutamate (R02783, EC 6.3.2.9). Catalysed by UDP-N-acetylmuramoylalanine--D-glutamate ligase: C3V42_01495.
  UDP-N-acetylmuramoyl-L-alanyl-gamma-D-glutamyl-L-lysine <=> UDPMurNAc(oyl-L-Ala-D-gamma-Glu-L-Lys-D-Ala-D-Ala). ATP + UDP-N-acetylmuramoyl-L-alanyl-gamma-D-glutamyl-L-lysine + D-Alanyl-D-alanine <=> ADP + Orthophosphate + UDPMurNAc(oyl-L-Ala-D-gamma-Glu-L-Lys-D-Ala-D-Ala) (R04573, EC 6.3.2.10). Catalysed by UDP-N-acetylmuramoyl-tripeptide--D-alanyl-D-alanine ligase: C3V42_01505.
  UDPMurNAc(oyl-L-Ala-D-gamma-Glu-L-Lys-D-Ala-D-Ala) <=> MurAc(oyl-L-Ala-D-gamma-Glu-L-Lys-D-Ala-D-Ala)-diphospho-undecaprenol. UDPMurNAc(oyl-L-Ala-D-gamma-Glu-L-Lys-D-Ala-D-Ala) + di-trans,poly-cis-Undecaprenyl phosphate <=> UMP + MurAc(oyl-L-Ala-D-gamma-Glu-L-Lys-D-Ala-D-Ala)-diphospho-undecaprenol (R05629, EC 2.7.8.13). Catalysed by phospho-N-acetylmuramoyl-pentapeptide-transferase: C3V42_01500.
  XTP <=> Xanthosine 5'-phosphate. XTP + H2O <=> Xanthosine 5'-phosphate + Diphosphate (R02720, EC 3.6.1.66). Catalysed by XTP/dITP diphosphohydrolase: rdgB.
  Pantetheine <=> Pantetheine 4'-phosphate. ATP + Pantetheine <=> ADP + Pantetheine 4'-phosphate (R02971, EC 2.7.1.33). Catalysed by type I pantothenate kinase: coaA.
  UDP-N-acetylmuramoyl-L-alanine <=> UDP-N-acetylmuramate. ATP + UDP-N-acetylmuramate + L-Alanine <=> ADP + Orthophosphate + UDP-N-acetylmuramoyl-L-alanine (R03193, EC 6.3.2.8). Catalysed by UDP-N-acetylmuramate--alanine ligase: C3V42_01480.
  O-Acetyl-L-homoserine <=> L-Cystathionine. O-Acetyl-L-homoserine + L-Cysteine <=> L-Cystathionine + Acetate (R03217, EC 2.5.1.48). Catalysed by cystathionine gamma-synthase: C3V42_01820.
  2',3'-Cyclic AMP <=> 3'-AMP. 2',3'-Cyclic AMP + H2O <=> 3'-AMP (R03537, EC 3.1.4.16). Catalysed by 2',3'-cyclic-nucleotide 2'-phosphodiesterase / 3'-nucleotidase: cpdB (C3V42_04270).
  3'-AMP <=> Adenosine. 3'-AMP + H2O <=> Adenosine + Orthophosphate (R01562, EC 3.1.3.6). Catalysed by 2',3'-cyclic-nucleotide 2'-phosphodiesterase / 3'-nucleotidase: cpdB; 5'/3'-nucleotidase: C3V42_04485.
  2',3'-Cyclic UMP <=> 3'-UMP. 2',3'-Cyclic UMP + H2O <=> 3'-UMP (R03538, EC 3.1.4.16). Catalysed by 2',3'-cyclic-nucleotide 2'-phosphodiesterase / 3'-nucleotidase: cpdB.
  3'-UMP <=> Uridine. 3'-UMP + H2O <=> Uridine + Orthophosphate (R01877, EC 3.1.3.6). Catalysed by 2',3'-cyclic-nucleotide 2'-phosphodiesterase / 3'-nucleotidase: cpdB; 5'/3'-nucleotidase: C3V42_04485.
  Hydrogen selenide <=> Selenophosphoric acid. ATP + Hydrogen selenide + H2O <=> AMP + Selenophosphoric acid + Orthophosphate (R03595, EC 2.7.9.3). Catalysed by selenide, water dikinase: C3V42_01585.
  Selenophosphoric acid <=> L-Selenocysteinyl-tRNA(Sec). L-Seryl-tRNA(Sec) + Selenophosphoric acid <=> L-Selenocysteinyl-tRNA(Sec) + Orthophosphate (R08219, EC 2.9.1.1). Catalysed by L-seryl-tRNA(Ser) seleniumtransferase: C3V42_04110.
  Glutaminyl-tRNA <=> L-Glutamine. ATP + L-Glutamine + tRNA(Gln) <=> AMP + Diphosphate + Glutaminyl-tRNA (R03652, EC 6.1.1.18). Catalysed by glutaminyl-tRNA synthetase: C3V42_08255.
  Phylloquinone <=> Phylloquinol. Phylloquinone + NADH + H+ <=> Phylloquinol + NAD+ (R03816, EC 1.6.5.2). Catalysed by NAD(P)H dehydrogenase (quinone): C3V42_07860.
  2',3'-Cyclic CMP <=> 3'-CMP. 2',3'-Cyclic CMP + H2O <=> 3'-CMP (R03929, EC 3.1.4.16). Catalysed by 2',3'-cyclic-nucleotide 2'-phosphodiesterase / 3'-nucleotidase: cpdB.
  3'-CMP <=> Cytidine. 3'-CMP + H2O <=> Cytidine + Orthophosphate (R02370, EC 3.1.3.6). Catalysed by 2',3'-cyclic-nucleotide 2'-phosphodiesterase / 3'-nucleotidase: cpdB; 5'/3'-nucleotidase: C3V42_04485.
  L-Selenocysteine <=> L-Selenocystathionine. O-Phosphorylhomoserine + L-Selenocysteine <=> L-Selenocystathionine + Orthophosphate (R04944, EC 2.5.1.48). Catalysed by cystathionine gamma-synthase: C3V42_01820.
  L-Selenocystathionine <=> Selenohomocysteine. L-Selenocystathionine + H2O <=> Selenohomocysteine + Ammonia + Pyruvate (R04941, EC 4.4.1.13). Catalysed by cysteine-S-conjugate beta-lyase: C3V42_02525.
  Selenohomocysteine <=> L-Selenomethionine. Selenohomocysteine + 5-Methyltetrahydropteroyltri-L-glutamate <=> L-Selenomethionine + Tetrahydropteroyltri-L-glutamate (R09365, EC 2.1.1.13, 2.1.1.14). Catalysed by 5-methyltetrahydrofolate--homocysteine methyltransferase: C3V42_03040; 5-methyltetrahydropteroyltriglutamate--homocysteine methyltransferase: C3V42_00070, C3V42_01665.
  L-Selenomethionine <=> Selenomethionyl-tRNA(Met). ATP + L-Selenomethionine + tRNA(Met) <=> AMP + Diphosphate + Selenomethionyl-tRNA(Met) (R04773, EC 6.1.1.10). Catalysed by methionyl-tRNA synthetase: metG (C3V42_08405).
  L-Selenocysteine <=> L-Selenocystathionine. O-Succinyl-L-homoserine + L-Selenocysteine <=> L-Selenocystathionine + Succinate (R04946, EC 2.5.1.48). Catalysed by cystathionine gamma-synthase: C3V42_01820.
  2',3'-Cyclic GMP <=> Guanosine 3'-phosphate. 2',3'-Cyclic GMP + H2O <=> Guanosine 3'-phosphate (R05135, EC 3.1.4.16). Catalysed by 2',3'-cyclic-nucleotide 2'-phosphodiesterase / 3'-nucleotidase: cpdB.
  Guanosine 3'-phosphate <=> Guanosine. Guanosine 3'-phosphate + H2O <=> Guanosine + Orthophosphate (R02148, EC 3.1.3.6). Catalysed by 2',3'-cyclic-nucleotide 2'-phosphodiesterase / 3'-nucleotidase: cpdB; 5'/3'-nucleotidase: C3V42_04485.
  L-Allothreonine <=> L-2-Amino-3-oxobutanoic acid. L-Allothreonine + NADP+ <=> L-2-Amino-3-oxobutanoic acid + NADPH + H+ (R10851, EC 1.1.1.381). Catalysed by 3-hydroxy acid dehydrogenase / malonic semialdehyde reductase: C3V42_08620.
  (S)-2-Aminobutanoate <=> 2-Oxobutanoate. (S)-2-Aminobutanoate + 2-Oxoglutarate <=> 2-Oxobutanoate + L-Glutamate (R10991, EC 2.6.1.42). Catalysed by branched-chain amino acid aminotransferase: C3V42_07285.
  H. pylori KDO2-lipid IVA <=> Stearoyl-KDO2-lipid IVA. Octadecanoyl-[acyl-carrier protein] + H. pylori KDO2-lipid IVA <=> Stearoyl-KDO2-lipid IVA + Acyl-carrier protein (R12193, EC 2.3.1.-). Catalysed by Kdo2-lipid IVA lauroyltransferase/acyltransferase: C3V42_00605.
  Acyl-[acyl-carrier protein] + Malonyl-[acyl-carrier protein] <=> 3-Oxoacyl-[acyl-carrier protein] + CO2 + Acyl-carrier protein (R02768, EC 2.3.1.41). Catalysed by 3-oxoacyl-[acyl-carrier-protein] synthase I: C3V42_07885.

Other genes on the map
  C3V42_04175: F0F1 ATP synthase subunit A [K02108]
  C3V42_04185: ATP synthase subunit B [K02109]
  C3V42_04180: ATP synthase subunit C [K02110]
  atpA (C3V42_04195): F0F1 ATP synthase subunit alpha [K02111; EC 7.1.2.2, 7.2.2.1]
  atpD (C3V42_04205): F0F1 ATP synthase subunit beta [K02112; EC 7.1.2.2, 7.2.2.1]
  C3V42_04190: F0F1 ATP synthase subunit delta [K02113]
  atpC (C3V42_04210): F0F1 ATP synthase subunit epsilon [K02114]
  C3V42_04200: F0F1 ATP synthase subunit gamma [K02115]
  C3V42_06685: glucosamine-6-phosphate deaminase [K02564; EC 3.5.99.6]
  C3V42_03535: lipopolysaccharide heptosyltransferase RfaC [K02841; EC 2.4.99.23]
  waaF (C3V42_03545): lipopolysaccharide heptosyltransferase II [K02843; EC 2.4.99.24]
  C3V42_01515: peptidoglycan synthase [K03587; EC 3.4.16.4]
  mtgA (C3V42_07040): monofunctional biosynthetic peptidoglycan transglycosylase [K03814; EC 2.4.99.28]
  C3V42_04750: FAD-dependent oxidoreductase [K03885; EC 1.6.5.9]
  mrcB (C3V42_07630): penicillin-binding protein 1B [K05365; EC 2.4.99.28, 3.4.16.4]
  C3V42_02820: penicillin-binding protein 1A [K05366; EC 2.4.99.28, 3.4.16.4]
  mrdA (C3V42_07140): penicillin-binding protein 2 [K05515; EC 3.4.16.4]
  C3V42_07155: D-alanyl-D-alanine carboxypeptidase [K07258; EC 3.4.16.4]
  C3V42_00405: serine-type D-Ala-D-Ala carboxypeptidase [K07259; EC 3.4.16.4, 3.4.21.-]
  C3V42_03745: nitrate reductase [K07821]

The pathway described above: Metabolic pathways - Haemophilus sp. oral taxon 036
KEGG pathway hay01100

Modules complete in this genome
  Valine/isoleucine biosynthesis, pyruvate => valine / 2-oxobutanoate => isoleucine (M00019)
  Serine biosynthesis, glycerate-3P => serine (M00020)
  Cysteine biosynthesis, serine => cysteine (M00021)
  Shikimate pathway, phosphoenolpyruvate + erythrose-4P => chorismate (M00022)
  Tryptophan biosynthesis, chorismate => tryptophan (M00023)
  Tetrahydrofolate biosynthesis, GTP => THF (M00126)
  Fumarate reductase, prokaryotes (M00150)
  De novo purine biosynthesis, PRPP + glutamine => IMP (M00048)
  Adenine ribonucleotide biosynthesis, IMP => ADP,ATP (M00049)
  Guanine ribonucleotide biosynthesis, IMP => GDP,GTP (M00050)
  Pyrimidine ribonucleotide biosynthesis, UMP => UDP/UTP,CDP/CTP (M00052)
  Deoxyribonucleotide biosynthesis, ADP/GDP/CDP/UDP => dATP/dGTP/dCTP/dUTP (M00053)
  beta-Oxidation, acyl-CoA synthesis (M00086)
  KDO2-lipid A biosynthesis, Raetz pathway, LpxL-LpxM type (M00060)
  ADP-LDmanHep biosynthesis, sedoheptulose-7P => ADP-LDmanHep (M00064)
  Citrate cycle, second carbon oxidation, 2-oxoglutarate => oxaloacetate (M00011)
  Glycolysis, core module involving three-carbon compounds (M00002)
  Gluconeogenesis, oxaloacetate => fructose-6P (M00003)
  Pentose phosphate pathway (Pentose phosphate cycle) (M00004)
  PRPP biosynthesis, ribose-5P => PRPP (M00005)
  Pentose phosphate pathway, oxidative phase, glucose-6P => ribulose-5P (M00006)
  Pentose phosphate pathway, non-oxidative phase, fructose-6P => ribose-5P (M00007)
  Proline biosynthesis, glutamate => proline (M00015)
  Methionine biosynthesis, aspartate => homoserine => methionine (M00017)
  Threonine biosynthesis, aspartate => homoserine => threonine (M00018)
  Coenzyme A biosynthesis, pantothenate => CoA (M00120)
  Heme biosynthesis, plants and bacteria, glutamate => heme (M00121)
  Biotin biosynthesis, pimeloyl-ACP/CoA => biotin (M00123)
  Galactose degradation, Leloir pathway, galactose => alpha-D-glucose-1P (M00632)
  UDP-Gal biosynthesis, Gal => UDP-Gal (M00554)
  Isoleucine biosynthesis, threonine => 2-oxobutanoate => isoleucine (M00570)
  F-type ATPase, prokaryotes and chloroplasts (M00157)
  Phosphate acetyltransferase-acetate kinase pathway, acetyl-CoA => acetate (M00579)
  Leucine biosynthesis, 2-oxoisovalerate => 2-oxoisocaproate (M00432)
  Fatty acid biosynthesis, initiation (M00082)
  CAM (Crassulacean acid metabolism), dark (M00168)
  Pyruvate oxidation, pyruvate => acetyl-CoA (M00307)
  Phosphatidylethanolamine (PE) biosynthesis, PA => PS => PE (M00093)
  Arginine biosynthesis, ornithine => arginine (M00844)
  dTDP-L-Rha biosynthesis, Glc-1P => dTDP-L-Rha (M00793)
  Lipoic acid biosynthesis, plants and bacteria, octanoyl-ACP => dihydrolipoyl-E2/H (M00881)
  Molybdenum cofactor biosynthesis, GTP => molybdenum cofactor (M00880)
  Pyrimidine deoxyribonucleotide biosynthesis, UDP => dTTP (M00938)
  UDP-GlcNAc biosynthesis, prokaryotes, Fru-6P => UDP-GlcNAc (M00909)
  UDP-MurNAc biosynthesis, Fru-6P => UDP-MurNAc (M00995)
  PreQ1 biosynthesis, GTP => 7-Aminomethyl-7-deazaguanine (M00988)

Related pathways
  Glycolysis / Gluconeogenesis; Citrate cycle (TCA cycle); Pentose phosphate pathway; Pentose and glucuronate interconversions; Fructose and mannose metabolism; Galactose metabolism; Fatty acid biosynthesis; Ubiquinone and other terpenoid-quinone biosynthesis; Oxidative phosphorylation; Arginine biosynthesis; Purine metabolism; Pyrimidine metabolism; Alanine, aspartate and glutamate metabolism; Glycine, serine and threonine metabolism; Monobactam biosynthesis; Cysteine and methionine metabolism; Valine, leucine and isoleucine degradation; Valine, leucine and isoleucine biosynthesis; Lysine biosynthesis; Lysine degradation; Arginine and proline metabolism; Carbapenem biosynthesis; Histidine metabolism; Tyrosine metabolism; Phenylalanine metabolism; Tryptophan metabolism; Phenylalanine, tyrosine and tryptophan biosynthesis; Novobiocin biosynthesis; Taurine and hypotaurine metabolism; Selenocompound metabolism; Cyanoamino acid metabolism; D-Amino acid metabolism; Glutathione metabolism; Starch and sucrose metabolism; Amino sugar and nucleotide sugar metabolism; Streptomycin biosynthesis; Polyketide sugar unit biosynthesis; Acarbose and validamycin biosynthesis; Lipopolysaccharide biosynthesis; Biosynthesis of various nucleotide sugars; O-Antigen repeat unit biosynthesis; Exopolysaccharide biosynthesis; Peptidoglycan biosynthesis; Teichoic acid biosynthesis; Glycerolipid metabolism; Inositol phosphate metabolism; Glycerophospholipid metabolism; Pyruvate metabolism; Glyoxylate and dicarboxylate metabolism; Propanoate metabolism; Butanoate metabolism; C5-Branched dibasic acid metabolism; One carbon pool by folate; Methane metabolism; Carbon fixation by Calvin cycle; Other carbon fixation pathways; Thiamine metabolism; Riboflavin metabolism; Vitamin B6 metabolism; Nicotinate and nicotinamide metabolism; Pantothenate and CoA biosynthesis; Biotin metabolism; Lipoic acid metabolism; Folate biosynthesis; Porphyrin metabolism; Terpenoid backbone biosynthesis; Nitrogen metabolism; Sulfur metabolism; Biosynthesis of various plant secondary metabolites; Biosynthesis of unsaturated fatty acids
